One subsystem of AGORA2 Acinetobacter baumannii TYTH 1, a genome-scale metabolic model of Acinetobacter baumannii TYTH 1, version 2.01: 4 reactions and 8 genes.

reaction | equation | compartment | EC | gene rule | PMID
Malonate decarboxylase | Malonate + proton → Acetate + Carbon dioxide | cytosol | 4.1.1.89 | unknown gene and M3Q_RS09235 and M3Q_RS09230 and unknown gene and M3Q_RS09225 and unknown gene and M3Q_RS09215 | -
NADPH protein-disulfide oxidoreductase | Nicotinamide adenine dinucleotide phosphate + Protein dithiol ⇌ proton + Nicotinamide adenine dinucleotide phosphate - reduced + Protein disulfide | cytosol | - | M3Q_RS00425 | -
Tricarballylate oxidase | Ubiquinone-8 + Tricarballylate → cis-Aconitate + Ubiquinol-8 | cytosol | - | M3Q_RS04660 and M3Q_RS04655 | -
Peptide-methionine thioredoxin-disulfide S-oxidoreductase | Water + Peptide-L-methionine + Oxidized thioredoxin ⇌ Peptide-L-methionine (R)-S-oxide + Reduced thioredoxin | cytosol | - | M3Q_RS09425 | -

Genes: M3Q_RS09235, M3Q_RS09230, M3Q_RS09225, M3Q_RS09215, M3Q_RS00425, M3Q_RS04660, M3Q_RS04655, M3Q_RS09425

Subsystem: Others